CoA synthesis in Escherichia coli Jurua 20 10
Subsystem of AGORA2 Escherichia coli Jurua 20 10, a genome-scale metabolic model of Escherichia coli Jurua 20 10, version 2.01. It holds 13 reactions and 11 genes.

reaction | equation | compartment | EC | gene rule | PMID
r0578: ATP:Pantothenate 4-Phosphotransferase | ATP + pantetheine <-> ADP + H+ + Pantetheine 4-phosphate | cytosol | 2.7.1.33 | 1116000.3.4435_7.peg | -
PTPAT: Phosphopantetheine Adenylyltransferase (Ec 2.7.7.3) | ATP + H+ + Pantetheine 4-phosphate -> Dephospho-CoA + Diphosphate | cytosol | - | 1116000.3.4090_15.peg | -
DPCOAK: Dephospho Coenzyme A Kinase | ATP + Dephospho-CoA -> ADP + CoA + H+ | cytosol | 2.7.1.24 | 1116000.3.4990_12.peg | -
2DHPL: 2 dehydropantoate formaldehyde lyase 3 methyl 2 oxobutanoate forming | 2-Dehydropantoate <-> 3-methyl-2-oxobutanoate + formaldehyde | cytosol | - | ECJURUA2010_RS22745 | -
MOHMT: 3-methyl-2-oxobutanoate hydroxymethyltransferase | 3-methyl-2-oxobutanoate + H2O + 5,10-Methylenetetrahydrofolate -> 2-Dehydropantoate + 5,6,7,8-Tetrahydrofolate | cytosol | 2.1.2.11 | 1116000.3.5021.peg | -
DPR: 2-dehydropantoate 2-reductase | 2-Dehydropantoate + H+ + NADPH -> NADP+ + (R)-Pantoate | cytosol | 1.1.1.169 | 1116000.3.370.peg | -
PANTS: pantothenate synthase | beta-alanine + ATP + (R)-Pantoate -> AMP + H+ + (R)-Pantothenate + Diphosphate | cytosol | 6.3.2.1 | 1116000.3.5020.peg | -
PNTK: Pantothenate Kinase | ATP + (R)-Pantothenate -> D-4-Phosphopantothenate + ADP + H+ | cytosol | 2.7.1.33 | 1116000.3.4435_7.peg | -
PPNCL3: Phosphopantothenate-Cysteine Ligase | D-4-Phosphopantothenate + ATP + L-cysteine -> N-((R)-4-Phosphopantothenoyl)-L-cysteine + AMP + H+ + Diphosphate | cytosol | 6.3.2.-, 6.3.2.5 | ECJURUA2010_RS20765 | -
PPCDC: Phosphopantothenoylcysteine Decarboxylase | N-((R)-4-Phosphopantothenoyl)-L-cysteine + H+ -> CO2 + Pantetheine 4-phosphate | cytosol | 4.1.1.36 | 1116000.3.4095.peg | -
r0671: (R)-4-Phosphopantothenate:L-Cysteine Ligase Ec:6.3.2.5 | D-4-Phosphopantothenate + CTP + L-cysteine -> N-((R)-4-Phosphopantothenoyl)-L-cysteine + CMP + H+ + Diphosphate | cytosol | 6.3.2.5 | 1116000.3.4095.peg | -
ACPS1: acyl-carrier protein synthase | apoprotein + CoA -> acyl carrier protein + H+ + adenosine 3,5-bismonophosphate(4-) | cytosol | 2.7.8.7 | ECJURUA2010_RS14125 | -
ACPpds: [acyl-carrier-protein] phosphodiesterase | acyl carrier protein + H2O -> apoprotein + H+ + Pantetheine 4-phosphate | cytosol | 3.1.4.14 | ECJURUA2010_RS01815 | -

Genes: ECJURUA2010_RS22745, ECJURUA2010_RS14125, ECJURUA2010_RS01815, 1116000.3.4990_12.peg, 1116000.3.370.peg, 1116000.3.5021.peg, 1116000.3.5020.peg, 1116000.3.4435_7.peg, 1116000.3.4095.peg, ECJURUA2010_RS20765, 1116000.3.4090_15.peg